Citrate cycle (TCA cycle) in Thermoanaerobacterium thermosaccharolyticum DSM 571
Subsystem of KBase model GCF_000145615.1, a genome-scale metabolic model of Thermoanaerobacterium thermosaccharolyticum DSM 571. It holds 5 reactions and 4 genes.
The model file names no subsystems; reactions are grouped by the subsystem or pathway that their identifiers have in BiGG, VMH, KEGG or MetaCyc, so a group may be only a fragment of its pathway.

reaction | equation | compartment | EC | gene rule | PMID
(S)-malate hydro-lyase (fumarate-forming) | L-Malate <=> H2O + Fumarate | cytosol | 4.2.1.2 | TTHE_RS00385 and TTHE_RS00390 | -
Isocitrate:NADP+ oxidoreductase (decarboxylating) | NADP + Isocitrate <=> NADPH + H+ + Oxalosuccinate | cytosol | 1.1.1.42 | TTHE_RS11200 | -
oxalosuccinate carboxy-lyase (2-oxoglutarate-forming) | H+ + Oxalosuccinate => CO2 + 2-Oxoglutarate | cytosol | 1.1.1.42, 4.1.1.- | TTHE_RS11200 | -
isocitrate hydro-lyase (cis-aconitate-forming) | Isocitrate <=> H2O + cis-Aconitate | cytosol | 4.2.1.3 | TTHE_RS11120 | -
citrate hydro-lyase (cis-aconitate-forming) | Citrate <=> H2O + cis-Aconitate | cytosol | 4.2.1.3, 4.2.1.4 | TTHE_RS11120 | -

Genes: TTHE_RS11200, TTHE_RS00385, TTHE_RS00390, TTHE_RS11120